KBase model GCF_000270305.1: Riboflavin metabolism
Organism: Clostridium sp. SY8519
9 reactions and 5 genes.
The model file names no subsystems; reactions are grouped by the subsystem or pathway that their identifiers have in BiGG, VMH, KEGG or MetaCyc, so a group may be only a fragment of its pathway.

1. D-ribulose 5-phosphate formate-lyase (L-3,4-dihydroxybutan-2-one 4-phosphate-forming) (rxn05040_c0), EC 4.1.99.12
   D-Ribulose5-phosphate => Formate + H+ + 3-4-dihydroxy-2-butanone4-phosphate  (cytosol)
   Genes: CXIVA_RS07155

2. 5-amino-6-(D-ribitylamino)uracil butanedionetransferase (rxn03080_c0), EC 2.5.1.78
   4--1-D-Ribitylamino-5-aminouracil + 3-4-dihydroxy-2-butanone4-phosphate <=> 2 H2O + Phosphate + H+ + 6-7-Dimethyl-8--1-D-ribityllumazine  (cytosol)
   Genes: CXIVA_RS07160

3. 6,7-Dimethyl-8-(1-D-ribityl)lumazine:6,7-dimethyl-8-(1-D-ribityl)lumazine 2,3-butanediyltransferase (rxn00048_c0), EC 2.5.1.9
   H+ + 2 6-7-Dimethyl-8--1-D-ribityllumazine => Riboflavin + 4--1-D-Ribitylamino-5-aminouracil  (cytosol)
   Genes: CXIVA_RS07150

4. ATP:riboflavin 5'-phosphotransferase (rxn00392_c0), EC 2.7.1.26
   ATP + Riboflavin <=> ADP + FMN + H+  (cytosol)
   Genes: CXIVA_RS11725

5. ATP:FMN adenylyltransferase (rxn00122_c0), EC 2.7.7.2
   ATP + FMN => PPi + FAD  (cytosol)
   Genes: CXIVA_RS11725

6. GTP 7,8-8,9-dihydrolase (diphosphate-forming) (rxn00300_c0), EC 3.5.4.25
   3 H2O + GTP => PPi + Formate + 3 H+ + 2,5-Diamino-6-(5'-phosphoribosylamino)-4-pyrimidineone  (cytosol)
   Genes: CXIVA_RS07155

7. 2,5-Diamino-6-hydroxy-4-(5-phosphoribosylamino)-pyrimidine 2-aminohydrolase (rxn02475_c0), EC 3.5.4.26
   H2O + H+ + 2,5-Diamino-6-(5'-phosphoribosylamino)-4-pyrimidineone => NH3 + 5-Amino-6--5-phosphoribosylaminouracil  (cytosol)
   Genes: CXIVA_RS07145

8. 5-amino-6-(5-phosphoribitylamino)uracil:NADP+ 1'-oxidoreductase (rxn02474_c0), EC 1.1.1.193
   NADP + 5-Amino-6--5-phosphoribitylaminouracil <=> NADPH + H+ + 5-Amino-6--5-phosphoribosylaminouracil  (cytosol)
   Genes: CXIVA_RS07145

9. pyrimidine phosphatase (rxn05039_c0), EC 3.1.3.-, 3.1.3.104
   H2O + 5-Amino-6--5-phosphoribitylaminouracil => Phosphate + 4--1-D-Ribitylamino-5-aminouracil  (cytosol)